A KEGG organism pathway
Organism: Burkholderia cepacia GG4 (Prokaryotes > Bacteria > Betaproteobacteria > Burkholderia)
The steps and any description are KEGG's general ones. This genome's genes are matched to them by orthology.

[Reaction sequence 1]
1) L-Glutamate => N-Acetyl-L-glutamate. Acetyl-CoA + L-Glutamate <=> CoA + N-Acetyl-L-glutamate (R00259, EC 2.3.1.1). Catalysed by amino-acid N-acetyltransferase: GEM_3497; glutamate N-acetyltransferase / amino-acid N-acetyltransferase: GEM_2949; amino-acid N-acetyltransferase: GEM_1272.
2) N-Acetyl-L-glutamate => N-Acetyl-L-glutamate 5-phosphate. ATP + N-Acetyl-L-glutamate <=> ADP + N-Acetyl-L-glutamate 5-phosphate (R02649, EC 2.7.2.8). Catalysed by acetylglutamate kinase: GEM_0345.
3) N-Acetyl-L-glutamate 5-phosphate => N-Acetyl-L-glutamate 5-semialdehyde. N-Acetyl-L-glutamate 5-semialdehyde + Orthophosphate + NADP+ <=> N-Acetyl-L-glutamate 5-phosphate + NADPH + H+ (R03443, EC 1.2.1.38). Catalysed by N-acetyl-gamma-glutamyl-phosphate reductase: GEM_0225, GEM_5553.
4) N-Acetyl-L-glutamate 5-semialdehyde => N-Acetylornithine. N-Acetylornithine + 2-Oxoglutarate <=> N-Acetyl-L-glutamate 5-semialdehyde + L-Glutamate (R02283, EC 2.6.1.11). Catalysed by acetylornithine/N-succinyldiaminopimelate aminotransferase: GEM_0939.
5) N-Acetylornithine => L-Ornithine. N-Acetylornithine + H2O <=> Acetate + L-Ornithine (R00669, EC 3.5.1.16). Catalysed by acetylornithine deacetylase: GEM_1479. Alternatively: N-Acetylornithine + L-Glutamate <=> L-Ornithine + N-Acetyl-L-glutamate (R02282, EC 2.3.1.35). Catalysed by glutamate N-acetyltransferase / amino-acid N-acetyltransferase: GEM_2949.

[Reaction sequence 2]
1) Carbamoyl phosphate + L-Ornithine => L-Citrulline. Carbamoyl phosphate + L-Ornithine <=> Orthophosphate + L-Citrulline (R01398, EC 2.1.3.3). Catalysed by ornithine carbamoyltransferase: GEM_0876.
2) L-Citrulline + L-Aspartate => N-(L-Arginino)succinate. ATP + L-Citrulline + L-Aspartate <=> AMP + Diphosphate + N-(L-Arginino)succinate (R01954, EC 6.3.4.5). Catalysed by argininosuccinate synthase: GEM_5060.
3) N-(L-Arginino)succinate => L-Arginine + Fumarate. N-(L-Arginino)succinate <=> Fumarate + L-Arginine (R01086, EC 4.3.2.1). Catalysed by argininosuccinate lyase: GEM_1002.

[Reaction sequence 3 (genes listed for only part of it)]
1) Ammonia => L-Glutamine. ATP + L-Glutamate + Ammonia <=> ADP + Orthophosphate + L-Glutamine (R00253, EC 6.3.1.2). Catalysed by glutamine synthetase: GEM_0450, GEM_1258, GEM_1279, GEM_3563.
2) L-Glutamine => Carbamoyl phosphate. 2 ATP + L-Glutamine + HCO3- + H2O <=> 2 ADP + Orthophosphate + L-Glutamate + Carbamoyl phosphate (R00575, EC 6.3.5.5). Catalysed by carbamoyl-phosphate synthase large subunit: GEM_2162; carbamoyl-phosphate synthase small subunit: GEM_2164.
3) Carbamoyl phosphate => L-Citrulline. Reaction R01398 (GEM_0876), as in step 1 of reaction sequence 2.
4) L-Citrulline => N-(L-Arginino)succinate. Reaction R01954 (GEM_5060), as in step 2 of reaction sequence 2.
5) N-(L-Arginino)succinate => L-Arginine. Reaction R01086 (GEM_1002), as in step 3 of reaction sequence 2.
6) L-Arginine => CO2 + Ammonia. Reaction R13308. No gene is listed for this step.

[Further reactions]
- N-Acetyl-L-citrulline => L-Citrulline. N-Acetyl-L-citrulline + H2O <=> Acetate + L-Citrulline (R09107, EC 3.5.1.16). Catalysed by acetylornithine deacetylase: GEM_1479.
- L-Glutamate <=> Ammonia. L-Glutamate + NAD+ + H2O <=> 2-Oxoglutarate + Ammonia + NADH + H+ (R00243, EC 1.4.1.2, 1.4.1.3). Catalysed by glutamate dehydrogenase (NAD(P)+): GEM_2853; glutamate dehydrogenase: GEM_3792.
- L-Glutamate <=> Ammonia. L-Glutamate + NADP+ + H2O <=> 2-Oxoglutarate + Ammonia + NADPH + H+ (R00248, EC 1.4.1.3). Catalysed by glutamate dehydrogenase (NAD(P)+): GEM_2853.
- L-Glutamine => Ammonia. L-Glutamine + H2O <=> L-Glutamate + Ammonia (R00256, EC 3.5.1.2, 6.3.5.5). Catalysed by glutaminase: GEM_3501; carbamoyl-phosphate synthase large subunit: GEM_2162; carbamoyl-phosphate synthase small subunit: GEM_2164.
- Urea => Ammonia + HCO3-. Urea + 2 H2O <=> HCO3- + 2 Ammonia (R13420, EC 3.5.1.5). Catalysed by urease subunit alpha: GEM_2623; urease subunit beta: GEM_2622; urease subunit gamma: GEM_2621.
- 2-Oxoglutarate => L-Glutamate. L-Alanine + 2-Oxoglutarate <=> Pyruvate + L-Glutamate (R00258, EC 2.6.1.2). Catalysed by alanine-synthesizing transaminase: GEM_1569.

The pathway described above: Arginine biosynthesis - Burkholderia cepacia GG4
KEGG pathway bct00220
Class: Metabolism > Amino acid metabolism

[Modules complete in this genome]
- Ornithine biosynthesis, glutamate => ornithine (M00028)
- Arginine biosynthesis, ornithine => arginine (M00844)
